One subsystem of KBase model GCF_000340885.1, a genome-scale metabolic model of Clostridium saccharoperbutylacetonicum N1-4(HMT): 9 reactions and 7 genes.
The model file names no subsystems; reactions are grouped by the subsystem or pathway that their identifiers have in BiGG, VMH, KEGG or MetaCyc, so a group may be only a fragment of its pathway.

reaction | equation | compartment | EC | gene rule | PMID
5-methyltetrahydrofolate:NADP+ oxidoreductase | NADP + 5-Methyltetrahydrofolate ⇌ NADPH + H+ + 5-10-Methylenetetrahydrofolate | cytosol | 1.5.1.20 | CSPA_RS16255 | -
5,10-methylenetetrahydrofolate:NADP+ oxidoreductase | NADP + 5-10-Methylenetetrahydrofolate ⇌ NADPH + 5-10-Methenyltetrahydrofolate | cytosol | 1.5.1.5 | CSPA_RS13380 | -
5,10-Methenyltetrahydrofolate 5-hydrolase(decyclizing) | H2O + 5-10-Methenyltetrahydrofolate ⇌ H+ + 10-Formyltetrahydrofolate | cytosol | 3.5.4.9 | CSPA_RS00635 or CSPA_RS13380 | -
Formate:tetrahydrofolate ligase (ADP-forming) | ATP + Formate + Tetrahydrofolate ⇌ ADP + Phosphate + 10-Formyltetrahydrofolate | cytosol | 6.3.4.3 | CSPA_RS00635 | -
5-Formiminotetrahydrofolate ammonia-lyase (cyclizing) | NH3 + 5-10-Methenyltetrahydrofolate → 2 H+ + 5-Formiminotetrahydrofolate | cytosol | 4.3.1.4 | CSPA_RS05265 | -
5-methyltetrahydrofolate:NAD+ oxidoreductase | NAD + 5-Methyltetrahydrofolate ⇌ NADH + H+ + 5-10-Methylenetetrahydrofolate | cytosol | 1.5.1.20 | CSPA_RS16255 | -
5-Formyltetrahydrofolate cyclo-ligase (ADP-forming) | ATP + 5-Formyltetrahydrofolate → ADP + Phosphate + 5-10-Methenyltetrahydrofolate | cytosol | 6.3.3.2 | CSPA_RS01630 | -
5,6,7,8-Tetrahydrofolate:NADP+ oxidoreductase | NADP + Tetrahydrofolate ⇌ NADPH + H+ + Dihydrofolate | cytosol | 1.5.1.3 | CSPA_RS24235 and CSPA_RS27375 | -
Dihydrofolate:NADP+ oxidoreductase | NADP + Dihydrofolate ⇌ NADPH + H+ + Folate | cytosol | 1.5.1.3 | CSPA_RS24235 and CSPA_RS27375 | -

Genes: CSPA_RS16255, CSPA_RS13380, CSPA_RS00635, CSPA_RS05265, CSPA_RS01630, CSPA_RS24235, CSPA_RS27375

Subsystem: One carbon pool by folate